Glutathione metabolism in Streptococcus mutans 4SM1
Subsystem of AGORA2 Streptococcus mutans 4SM1, a genome-scale metabolic model of Streptococcus mutans 4SM1, version 2.01. It holds 5 reactions and 7 genes.

reaction | equation | compartment | EC | gene rule | PMID
AMPTASECG: Alanyl Aminopeptidase (Cys-Gly) | L-cysteinylglycine + H2O => L-cysteine + Glycine | cytosol | 3.4.11.1, 3.4.11.2, 3.4.11.23, 3.4.13.-, 3.4.13.18 | (I6L88_RS01955 or SMU22_RS09080) or SMU22_RS02115 or SMU22_RS02075 | -
GLUCYS: Gamma-Glutamylcysteine Synthetase | ATP + L-cysteine + L-glutamate => ADP + gamma-L-Glutamyl-L-cysteine + H+ + phosphate | cytosol | 6.3.2.2 | SMU22_RS06695 | -
GTHS: Glutathione Synthetase | ATP + gamma-L-Glutamyl-L-cysteine + Glycine => ADP + Reduced glutathione + H+ + phosphate | cytosol | 6.3.2.3 | SMU22_RS06695 | -
GTHRD: glutathione disulfide reductase | 2 Reduced glutathione + NADP+ <=> Oxidized glutathione + H+ + NADPH | cytosol | 1.8.1.7 | SMU22_RS00790 | -
TPTHOR: trypanothione:hydroperoxide oxidoreductase | N1,N8-Bis(glutathionyl)spermidine + Hydroperoxide <=> H2O + ROH + Trypanothione disulfide | cytosol | - | WP_002266051.1 | -

Genes: I6L88_RS01955, SMU22_RS09080, SMU22_RS02115, SMU22_RS02075, SMU22_RS06695, SMU22_RS00790, WP_002266051.1